Pyruvate metabolism in an organism or community that the file does not name
Subsystem of lane122s000536_megahit (franciscozorrilla/soil_auxo), a genome-scale metabolic model of an organism or community that the file does not name. It holds 10 reactions and 13 genes.
The model file names no subsystems; reactions are grouped by the subsystem or pathway that their identifiers have in BiGG, VMH, KEGG or MetaCyc, so a group may be only a fragment of its pathway.

1. Acetate kinase (ACKr), EC 2.7.2.1, 2.7.2.15
   Acetate + ATP ⇌ Acetyl phosphate + ADP  (cytosol)
   Genes: k141_147_flag_0_multi_193_9851_len_311499_227 or k141_189_flag_0_multi_189_9938_len_366350_191

2. Phosphotransacetylase (PTAr), EC 2.3.1.8
   Acetyl-CoA + Phosphate ⇌ Acetyl phosphate + CoA  (cytosol)
   Genes: k141_189_flag_0_multi_189_9938_len_366350_190

3. Acetyl-CoA synthetase (ACS), EC 6.2.1.1
   Acetate + ATP + CoA → Acetyl-CoA + AMP + Diphosphate  (cytosol)
   Genes: k141_161_flag_1_multi_182_0000_len_291329_41 or k141_169_flag_1_multi_188_0000_len_51121_10 or k141_189_flag_0_multi_189_9938_len_366350_221

4. (S)-Malate:(acceptor) oxidoreductase (DMALRED), EC 1.1.5.4
   FAD + L-Malate → FADH2 + Oxaloacetate  (cytosol)
   Genes: k141_75_flag_0_multi_208_9745_len_98145_17

5. Oxaloacetate decarboxylase (OAADC), EC 1.1.1.38, 1.1.1.40, 4.1.1.3
   H+ + Oxaloacetate → CO2 + Pyruvate  (cytosol)
   Genes: k141_195_flag_0_multi_188_9866_len_337836_88

6. D-lactate dehydrogenase (LDH_D), EC 1.1.1.28
   D-Lactate + NAD+ ⇌ H+ + NADH + Pyruvate  (cytosol)

7. Pyruvate formate lyase (PFL), EC 2.3.1.54
   CoA + Pyruvate → Acetyl-CoA + Formate  (cytosol)
   Genes: k141_189_flag_0_multi_189_9938_len_366350_193 or (k141_189_flag_0_multi_189_9938_len_366350_193 and k141_189_flag_0_multi_189_9938_len_366350_194)

8. Sodium transport out via ABC system (NAabcO), EC 3.6.3.15, 3.6.3.7
   ATP [cytosol] + H2O [cytosol] + Sodium [cytosol] → ADP [cytosol] + H+ [cytosol] + Sodium [extracellular space] + Phosphate [cytosol]
   Genes: k141_161_flag_1_multi_182_0000_len_291329_103

9. Alcohol dehydrogenase  reverse rxn  acetaldehyde   ethanol (ALCD2ir), EC 1.1.1.1, 1.1.1.71
   Acetaldehyde + H+ + NADH ⇌ Ethanol + NAD+  (cytosol)
   Genes: k141_184_flag_0_multi_179_9719_len_152807_11

10. Alcohol dehydrogenase (ethanol) (ALCD2x), EC 1.1.1.1, 1.1.1.71
   Ethanol + NAD+ ⇌ Acetaldehyde + H+ + NADH  (cytosol)
   Genes: k141_184_flag_0_multi_179_9719_len_152807_11 or k141_195_flag_0_multi_188_9866_len_337836_73

Genes: k141_147_flag_0_multi_193_9851_len_311499_227, k141_189_flag_0_multi_189_9938_len_366350_191, k141_161_flag_1_multi_182_0000_len_291329_41, k141_169_flag_1_multi_188_0000_len_51121_10, k141_189_flag_0_multi_189_9938_len_366350_221, k141_184_flag_0_multi_179_9719_len_152807_11, k141_195_flag_0_multi_188_9866_len_337836_73, k141_75_flag_0_multi_208_9745_len_98145_17, k141_161_flag_1_multi_182_0000_len_291329_103, k141_195_flag_0_multi_188_9866_len_337836_88, k141_189_flag_0_multi_189_9938_len_366350_193, k141_189_flag_0_multi_189_9938_len_366350_194, k141_189_flag_0_multi_189_9938_len_366350_190